# Flagellar assembly - Cupriavidus sp. ISTL7
KEGG pathway cupr02040
Organism: Cupriavidus sp. ISTL7 (Prokaryotes > Bacteria > Betaproteobacteria > Cupriavidus)
Genes are placed on KEGG's reference pathway by orthology. The organism may not use every step.
Only part of this genome's gene assignments is listed here.
Class: Cellular Processes > Cell motility

Genes:
  flgB (IC580_07200): flagellar basal-body rod protein FlgB [K02387]
  flgB (IC580_22745): flagellar basal-body rod protein FlgB [K02387]
  flgC (IC580_22740): flagellar basal-body rod protein FlgC [K02388]
  flgF (IC580_22715): flagellar basal-body rod protein FlgF [K02391]
  flgG (IC580_22710): flagellar basal-body rod protein FlgG [K02392]
  flgH (IC580_22705): flagellar L-ring protein FlgH [K02393]
  flgJ (IC580_22695): peptidoglycan hydrolase FlgJ [K02395]
  flgL (IC580_22685): flagellar hook-associated protein 3 FlgL [K02397]
  flgM (IC580_22755): negative regulator of flagellin synthesis FlgM [K02398]
  flhA (IC580_22795): flagellar biosynthesis protein FlhA [K02400]
  flhB (IC580_22800): flagellar biosynthesis protein FlhB [K02401]
  flhC (IC580_22860): flagellar transcriptional activator FlhC [K02402]
  flhD (IC580_22865): flagellar transcriptional activator FlhD [K02403]
  IC580_16610: flagellin FliC [K02406]
  fliD (IC580_16605): flagellar hook-associated protein 2 [K02407]
  fliE (IC580_16575): flagellar hook-basal body complex protein FliE [K02408]
  fliG (IC580_16565): flagellar motor switch protein FliG [K02410]
  fliI (IC580_16555): flagellum-specific ATP synthase [K02412; EC 7.4.2.8]
  fliJ (IC580_16550): flagellar protein FliJ [K02413]
  fliL (IC580_16345): flagellar protein FliL [K02415]
  fliM (IC580_16340): flagellar motor switch protein FliM [K02416]
  fliN (IC580_16335): flagellar motor switch protein FliN [K02417]
  fliO (IC580_16330): flagellar protein FliO/FliZ [K02418]
  fliP (IC580_16325): flagellar biosynthesis protein FliP [K02419]
  fliQ (IC580_16320): flagellar biosynthesis protein FliQ [K02420]
  fliR (IC580_16315): flagellar biosynthesis protein FliR [K02421]
  fliS (IC580_16600): flagellar secretion chaperone FliS [K02422]
  motA (IC580_22855): chemotaxis protein MotA [K02556]
  motB (IC580_22850): chemotaxis protein MotB [K02557]
  rpoD (IC580_10225): RNA polymerase primary sigma factor [K03086]
